AGORA2 Escherichia coli KTE104: Ascorbate and aldarate metabolism
Organism: Escherichia coli KTE104
8 reactions and 15 genes.

1. 2-Dehydro-3-deoxy-L-arabinonate hydro-lyase (2DDPENTHL), EC 4.2.1.43
   2-Dehydro-3-deoxy-L-pentonate => 2,5-Dioxopentanoate + H2O  (cytosol)
   Genes: WI5_RS14140 or WP_000048190.1

2. L-ascorbate 6-phosphate lactonase (ASCBPL), EC 3.1.1.-
   L-ascorbate-6-phosphate + H2O => 3-keto-L-gulonate-6-phosphate + H+  (cytosol)
   Genes: WI5_RS02410

3. galactarate dehydratase (GALCTD), EC 4.2.1.42
   D-Galactarate => 5-Dehydro-4-deoxy-D-glucarate + H2O  (cytosol)
   Genes: WI5_RS08635 or (WP_000699425.1 or WP_000699467.1 or WI5_RS05225 or WI5_RS14200 or WP_001226622.1 or WI5_RS09595)

4. 5-dehydro-4-deoxyglucarate aldolase (GLCRAL), EC 4.1.2.20
   5-Dehydro-4-deoxy-D-glucarate => 2-Hydroxy-3-oxopropanoate + Pyruvate  (cytosol)
   Genes: WI5_RS08645

5. 2-dehydro-3-deoxyglucarate aldolase (EC 4.1.2.20) (2DH3DGLCA)
   2-Hydroxy-3-oxopropanoate + Pyruvate <=> 2-Dehydro-3-deoxy-D-glucarate  (cytosol)
   Genes: WI5_RS08645

6. glucarate dehydratase (GLCRD), EC 4.2.1.40
   D-glucarate(2-) => 5-Dehydro-4-deoxy-D-glucarate + H2O  (cytosol)
   Genes: WI5_RS10555 or WP_000211789.1 or WP_000098230.1

7. D-glucarate hydro-lyase (GLCRHL), EC 4.2.1.40
   D-glucarate(2-) => 2-Dehydro-3-deoxy-D-glucarate + H2O  (cytosol)
   Genes: WP_000098230.1 or WP_000211789.1 or WI5_RS10555

8. L-Gulono-1,4-lactone lactonohydrolase (LGCN14LACH)
   L-gulono-1,4-lactone + H2O <=> L-gulonate + H+  (cytosol)
   Genes: WP_000635528.1

Genes: WI5_RS14140, WP_000048190.1, WI5_RS08645, WI5_RS02410, WI5_RS08635, WP_000699425.1, WP_000699467.1, WI5_RS05225, WI5_RS14200, WP_001226622.1, WI5_RS09595, WI5_RS10555, WP_000211789.1, WP_000098230.1, WP_000635528.1